One subsystem of M_xanthus_V4_efflux_P_Caulobacter (BondonMickael/M_xanthus-E_coli-Predation), a genome-scale metabolic model of an organism or community that the file does not name: 15 reactions and 15 genes.
The model file names no subsystems; reactions are grouped by the subsystem or pathway that their identifiers have in BiGG, VMH, KEGG or MetaCyc, so a group may be only a fragment of its pathway.

reaction | equation | compartment | EC | gene rule | PMID
beta-D-Glucose:NAD+ 1-oxoreductase | beta-D-Glucose + NAD <-> Gluconolactone + H+ + NADH | cytosol | 1.1.1.47, 1.1.1.118 | MXAN_0040 and MXAN_6169 | -
beta-D-Glucose:NADP+ 1-oxoreductase | beta-D-Glucose + NADP <-> Gluconolactone + H+ + NADPH | cytosol | 1.1.1.47, 1.1.1.119 | MXAN_0040 and MXAN_6169 | -
D-glucose:NADP+ 1-oxidoreductase | D-Glucose + NADP <-> Gluconolactone + H+ + NADPH | cytosol | 1.1.1.119, 1.1.1.360 | MXAN_0040 and MXAN_6169 | -
ATP:D-ribose 5-phosphotransferase | ATP + D-Ribose -> ADP + H+ + ribose-5-phosphate | cytosol | 2.7.1.15 | MXAN_3720 | -
D-ribose-5-phosphate aldose-ketose-isomerase [c] | ribose-5-phosphate <-> D-Ribulose5-phosphate | cytosol | 5.3.1.6 | MXAN_5489 or MXAN_4767 or MXAN_5489 | -
D-Ribulose-5-phosphate 3-epimerase | D-Ribulose5-phosphate <-> D-Xylulose5-phosphate | cytosol | 5.1.3.1 | MXAN_6297 | -
Sedoheptulose-7-phosphate:D-glyceraldehyde-3-phosphate glycolaldehyde transferase [c] | Glyceraldehyde3-phosphate + Sedoheptulose7-phosphate <-> ribose-5-phosphate + D-Xylulose5-phosphate | cytosol | 2.2.1.1 | MXAN_7358 | -
ATP:D-ribose-5-phosphate diphosphotransferase [c] | ATP + ribose-5-phosphate <-> AMP + PRPP | cytosol | 2.7.6.1 | MXAN_5075 and MXAN_7156 | -
6-Phospho-D-glucono-1,5-lactone lactonohydrolase | 6-phospho-D-glucono-1-5-lactone + H2O -> 6-Phospho-D-gluconate + H+ | cytosol | 3.1.1.31 | MXAN_0952 or MXAN_0952 | -
6-Phospho-D-gluconate:NADP+ 2-oxidoreductase (decarboxylating) | 6-Phospho-D-gluconate + NADP -> CO2 + NADPH + D-Ribulose5-phosphate | cytosol | 1.1.1.351, 1.1.1.44 | MXAN_0951 | -
2-deoxy-D-ribose-5-phosphate acetaldehyde-lyase (D-glyceraldehyde-3-phosphate-forming) [c] | deoxyribose-5-phosphate <-> Acetaldehyde + Glyceraldehyde3-phosphate | cytosol | 4.1.2.4 | MXAN_5719 | -
sedoheptulose-7-phosphate:D-glyceraldehyde-3-phosphate glyceronetransferase [c] | Glyceraldehyde3-phosphate + Sedoheptulose7-phosphate <-> D-Erythrose4-phosphate + D-fructose-6-phosphate | cytosol | 2.2.1.2 | MXAN_5922 | -
Deoxyribokinase | deoxyribose-5-phosphate + ADP + H+ <-> ATP + Thyminose | cytosol | 2.7.1.15 | MXAN_3720 | -
D-Gluconate:(acceptor) 2-oxidoreductase | FAD + GLCN + H+ <-> 2-Dehydro-D-gluconate + FADH2 | cytosol | 1.1.99.3 | MXAN_1341 | -
ATP:D-Gluconate 6-phosphotransferase | ATP + GLCN -> 6-Phospho-D-gluconate + ADP + H+ | cytosol | 2.7.1.12 | MXAN_0616 | -

Genes: MXAN_0040, MXAN_6169, MXAN_5489, MXAN_4767, MXAN_3720, MXAN_6297, MXAN_0952, MXAN_5922, MXAN_5719, MXAN_5075, MXAN_7156, MXAN_0951, MXAN_1341, MXAN_7358, MXAN_0616

Subsystem: Pentose phosphate pathway